1352.8996 (emmamglass/Bacterial_Pathogens_GENRE_Database): Propanoate metabolism
Organism: Enterococcus faecium
9 reactions and 11 genes.
The model file names no subsystems; reactions are grouped by the subsystem or pathway that their identifiers have in BiGG, VMH, KEGG or MetaCyc, so a group may be only a fragment of its pathway.
Gene identifiers with a prefix, such as efc:EFAU004_02510, appear to be sequence matches in KEGG and can belong to other species.

reaction | equation | compartment | EC | gene rule | PMID
rxn28091_c: ATP:propanoate phosphotransferase | Propionate + ATP <-> Propionyl phosphate + ADP | cytosol | 2.7.2.1, 2.7.2.15 | efc:EFAU004_02510 or achr:C2U31_11105 | -
rxn28107_c: PTAALT-RXN | Phosphate + Propionyl-CoA <-> CoA + Propionyl phosphate | cytosol | 2.3.1.-, 2.3.1.222, 2.3.1.8 | efc:EFAU004_00652 | -
rxn00741_c: 2-Hydroxybutyrate:NAD+ oxidoreductase | 2-Hydroxybutyrate + NAD <-> NADH + H+ + 2-Oxobutyrate | cytosol | 1.1.1.27 | efc:EFAU004_00945 or efc:EFAU004_02608 | -
rxn35425_c: 2-Oxobutanoate formate lyase | CoA + 2-Oxobutyrate <-> Formate + Propionyl-CoA | cytosol | 2.3.1.-, 2.3.1.54 | efc:EFAU004_01169 | -
rxn35424_c: Propionyladenylate:Coa Propionyltransferase | CoA + Propionyladenylate <-> AMP + H+ + Propionyl-CoA | cytosol | 6.2.1.1, 6.2.1.17 | tsc:TSC_c07440 or llm:llmg_0627 | -
rxn01710_c: Propane-1,3-diol:NAD+ 1-oxidoreductase | Propanal + NADH + H+ <-> Optal + NAD | cytosol | 1.1.1.1, 1.1.1.202 | bce:BC2176 | -
rxn01615_c: Propane-1,2-diol:NAD+ oxidoreductase | 1,2-Propanediol + NAD <-> NADH + H+ + L-Lactaldehyde | cytosol | 1.1.1.77 | efu:HMPREF0351_10216 | -
rxn35418_c: ATP:propanoate adenyltransferase | ATP + Propionate -> Propionyladenylate + PPi | cytosol | 6.2.1.1, 6.2.1.17 | tsc:TSC_c07440 or llm:llmg_0627 | -
rxn00748_c: Glycerone-Phosphate Phosphate-Lyase (Methylglyoxal-Forming) | Glycerone-phosphate -> Phosphate + 2-Oxopropanal | cytosol | 4.2.3.3 | efc:EFAU004_02265 | -

Genes: efc:EFAU004_02510, achr:C2U31_11105, efc:EFAU004_00945, efc:EFAU004_02608, bce:BC2176, efu:HMPREF0351_10216, efc:EFAU004_00652, tsc:TSC_c07440, llm:llmg_0627, efc:EFAU004_02265, efc:EFAU004_01169